Glycerolipid metabolism in an organism or community that the file does not name
Subsystem of P2_C10 (Mvgnu/glyclact), a genome-scale metabolic model of an organism or community that the file does not name. It holds 3 reactions and 8 genes.
The model file names no subsystems; reactions are grouped by the subsystem or pathway that their identifiers have in BiGG, VMH, KEGG or MetaCyc, so a group may be only a fragment of its pathway.

reaction | equation | compartment | EC | gene rule | PMID
ALCD19y: Alcohol dehydrogenase  glycerol  NADP | D-Glyceraldehyde + H+ + NADPH ⇌ Glycerol + NADP+ | cytosol | 1.1.1.2, 1.1.1.21, 1.1.1.372, 1.1.1.72 | JGCNIGKH_00724 or JGCNIGKH_00804 or JGCNIGKH_03271 | -
DHAK: Dihydroxyacetone kinase | ATP + Dihydroxyacetone → ADP + Dihydroxyacetone phosphate + H+ | cytosol | 2.7.1.29 | JGCNIGKH_01648 or JGCNIGKH_02661 | -
GLYALDDr: D-Glyceraldehyde dehydrogenase | D-Glyceraldehyde + H2O + NAD+ → (R)-Glycerate + 2 H+ + NADH | cytosol | 1.2.1.3 | JGCNIGKH_02133 or JGCNIGKH_02192 or JGCNIGKH_02250 | -